One subsystem of bin_7_unicycler (gzampieri/coco_paper), a genome-scale metabolic model of an organism or community that the file does not name: 3 reactions and 3 genes.
The model file names no subsystems; reactions are grouped by the subsystem or pathway that their identifiers have in BiGG, VMH, KEGG or MetaCyc, so a group may be only a fragment of its pathway.

1. D alanyl aminopeptidase, EC 3.4.13.22
   D-Alanyl-D-alanine + H2O -> 2 D-Alanine  (extracellular space)
   Genes: bin_7_unicycler__2_241

2. Gamma glutamyltransferase, EC 3.4.19, 3.4.19.13
   Reduced glutathione + H2O <-> Cys-Gly + L-Glutamate  (extracellular space)
   Genes: bin_7_unicycler__2_26

3. Imidazolonepropionase, EC 3.5.2, 3.5.2.7
   H2O + 4-Imidazolone-5-propanoate -> N-Formimidoyl-L-glutamate  (cytosol)
   Genes: bin_7_unicycler__10_48

Subsystem: Amino acids and related molecules